# Biosynthesis of secondary metabolites - Achromobacter spanius (part 3 of 3)
KEGG pathway asw01110
Organism: Achromobacter spanius (Prokaryotes > Bacteria > Betaproteobacteria > Achromobacter)
Projected from a reference pathway through KEGG orthologs, so not all of it need apply to this organism.

[Further reactions]
- Phosphatidate <=> CDP-diacylglycerol. CTP + Phosphatidate <=> Diphosphate + CDP-diacylglycerol (R01799, EC 2.7.7.41). Catalysed by phosphatidate cytidylyltransferase: CVS48_17145.
- Phosphatidate <=> 1-Acyl-sn-glycerol 3-phosphate. Phosphatidate + CoA <=> 1-Acyl-sn-glycerol 3-phosphate + Acyl-CoA (R02241, EC 2.3.1.51). Catalysed by 1-acyl-sn-glycerol-3-phosphate acyltransferase: CVS48_01965, CVS48_03305.
- Phosphatidylcholine <=> 1,2-Diacyl-sn-glycerol. Phosphatidylcholine + H2O <=> 1,2-Diacyl-sn-glycerol + Choline phosphate (R01312, EC 3.1.4.3). Catalysed by phospholipase C: CVS48_10985, CVS48_16230, CVS48_26195.
- 1,2-Diacyl-sn-glycerol <=> Phosphatidate. ATP + 1,2-Diacyl-sn-glycerol <=> ADP + Phosphatidate (R02240, EC 2.7.1.107). Catalysed by diacylglycerol kinase (ATP): CVS48_11065.
- Phosphatidylethanolamine <=> 1,2-Diacyl-sn-glycerol. Phosphatidylethanolamine + H2O <=> 1,2-Diacyl-sn-glycerol + Ethanolamine phosphate (R02052, EC 3.1.4.3). Catalysed by phospholipase C: CVS48_10985, CVS48_16230, CVS48_26195.
- ADP <=> ATP. ATP + NDP <=> ADP + Nucleoside triphosphate (R00331, EC 2.7.4.6). Catalysed by nucleoside-diphosphate kinase: CVS48_14680.
- L-Glutamate 5-semialdehyde <=> L-Glutamyl 5-phosphate. L-Glutamate 5-semialdehyde + Orthophosphate + NADP+ <=> L-Glutamyl 5-phosphate + NADPH + H+ (R03313, EC 1.2.1.41). Catalysed by glutamate-5-semialdehyde dehydrogenase: CVS48_26010.
- N-Acetyl-L-glutamate 5-semialdehyde <=> N-Acetyl-L-glutamate 5-phosphate. N-Acetyl-L-glutamate 5-semialdehyde + Orthophosphate + NADP+ <=> N-Acetyl-L-glutamate 5-phosphate + NADPH + H+ (R03443, EC 1.2.1.38). Catalysed by N-acetyl-gamma-glutamyl-phosphate reductase: CVS48_03005, argC (CVS48_17970).
- S-Adenosylmethioninamine + Putrescine <=> Spermidine. S-Adenosylmethioninamine + Putrescine <=> 5'-Methylthioadenosine + Spermidine (R01920, EC 2.5.1.16). Catalysed by spermidine synthase: CVS48_04640, CVS48_18875, CVS48_23335.
- L-Ornithine <=> L-Proline. L-Ornithine <=> L-Proline + Ammonia (R00671, EC 4.3.1.12). Catalysed by ornithine cyclodeaminase: CVS48_04540.
- sn-Glycerol 3-phosphate <=> Glycerone phosphate. sn-Glycerol 3-phosphate + FAD <=> Glycerone phosphate + FADH2 (R00848, EC 1.1.5.3). Catalysed by glycerol-3-phosphate dehydrogenase: CVS48_20040, CVS48_22105.
- sn-Glycerol 3-phosphate <=> 1-Acyl-sn-glycerol 3-phosphate. Acyl phosphate + sn-Glycerol 3-phosphate <=> 1-Acyl-sn-glycerol 3-phosphate + Orthophosphate (R12241, EC 2.3.1.275). Catalysed by acyl phosphate:glycerol-3-phosphate acyltransferase: CVS48_19825.
- D-Ribulose 5-phosphate <=> D-Xylulose 5-phosphate (R01529, EC 5.1.3.1). Catalysed by ribulose-phosphate 3-epimerase: CVS48_04225.
- 2-Polyprenyl-6-methoxyphenol <=> 2-Polyprenyl-6-methoxy-1,4-benzoquinone. 2-Polyprenyl-6-methoxyphenol + Oxygen <=> 2-Polyprenyl-6-methoxy-1,4-benzoquinone + H2O (R08773, EC 1.14.13.-). Catalysed by 2-octaprenyl-6-methoxyphenol hydroxylase: CVS48_01400.
- 2-Polyprenyl-6-methoxy-1,4-benzoquinone <=> 2-Polyprenyl-3-methyl-6-methoxy-1,4-benzoquinone. 2-Polyprenyl-6-methoxy-1,4-benzoquinone + S-Adenosyl-L-methionine <=> 2-Polyprenyl-3-methyl-6-methoxy-1,4-benzoquinone + S-Adenosyl-L-homocysteine (R08774). Catalysed by demethylmenaquinone methyltransferase / 2-methoxy-6-polyprenyl-1,4-benzoquinol methylase: CVS48_03745.
- 2-Polyprenyl-3-methyl-6-methoxy-1,4-benzoquinone <=> 2-Polyprenyl-3-methyl-5-hydroxy-6-methoxy-1,4-benzoquinone. 2-Polyprenyl-3-methyl-6-methoxy-1,4-benzoquinone + Reduced acceptor + Oxygen <=> 2-Polyprenyl-3-methyl-5-hydroxy-6-methoxy-1,4-benzoquinone + Acceptor + H2O (R08775, EC 1.14.13.-). Catalysed by 3-demethoxyubiquinol 3-hydroxylase: CVS48_10670.
- D-Fructose 1,6-bisphosphate <=> Glycerone phosphate + D-Glyceraldehyde 3-phosphate (R01068, EC 4.1.2.13). Catalysed by fructose-bisphosphate aldolase, class II: CVS48_13400.
- D-Glyceraldehyde 3-phosphate <=> Glycerone phosphate (R01015, EC 5.3.1.1). Catalysed by triosephosphate isomerase (TIM): CVS48_29030.
- D-Glyceraldehyde 3-phosphate <=> 3-Phospho-D-glyceroyl phosphate. D-Glyceraldehyde 3-phosphate + Orthophosphate + NAD+ <=> 3-Phospho-D-glyceroyl phosphate + NADH + H+ (R01061, EC 1.2.1.12). Catalysed by glyceraldehyde 3-phosphate dehydrogenase (phosphorylating): gap (CVS48_13135).
- D-Glyceraldehyde 3-phosphate + D-Fructose 6-phosphate <=> D-Erythrose 4-phosphate + D-Xylulose 5-phosphate. D-Fructose 6-phosphate + D-Glyceraldehyde 3-phosphate <=> D-Erythrose 4-phosphate + D-Xylulose 5-phosphate (R01067, EC 2.2.1.1). Catalysed by transketolase: tkt (CVS48_13130), CVS48_14170, CVS48_14175.
- D-Glyceraldehyde 3-phosphate + Sedoheptulose 7-phosphate <=> D-Xylulose 5-phosphate + D-Ribose 5-phosphate. Sedoheptulose 7-phosphate + D-Glyceraldehyde 3-phosphate <=> D-Ribose 5-phosphate + D-Xylulose 5-phosphate (R01641, EC 2.2.1.1). Catalysed by transketolase: tkt, CVS48_14170, CVS48_14175.
- D-Ribose 5-phosphate <=> 5-Phospho-alpha-D-ribose 1-diphosphate. ATP + D-Ribose 5-phosphate <=> AMP + 5-Phospho-alpha-D-ribose 1-diphosphate (R01049, EC 2.7.6.1). Catalysed by ribose-phosphate pyrophosphokinase: CVS48_10870, CVS48_12080.
- D-Ribose 5-phosphate <=> D-Ribulose 5-phosphate (R01056, EC 5.3.1.6). Catalysed by ribose 5-phosphate isomerase A: CVS48_26205.
- D-Glyceraldehyde 3-phosphate + Sedoheptulose 7-phosphate <=> D-Erythrose 4-phosphate + D-Fructose 6-phosphate. Sedoheptulose 7-phosphate + D-Glyceraldehyde 3-phosphate <=> D-Erythrose 4-phosphate + D-Fructose 6-phosphate (R08575, EC 2.2.1.2). Catalysed by transaldolase: tal (CVS48_13785).
- D-Fructose 6-phosphate <=> D-Fructose 1,6-bisphosphate. D-Fructose 1,6-bisphosphate + H2O <=> D-Fructose 6-phosphate + Orthophosphate (R00762, EC 3.1.3.11). Catalysed by fructose-1,6-bisphosphatase I: CVS48_26685.
- L-2-Aminoadipate <=> 2-Oxoadipate. L-2-Aminoadipate + 2-Oxoglutarate <=> 2-Oxoadipate + L-Glutamate (R01939, EC 2.6.1.39). Catalysed by 2-aminoadipate transaminase: CVS48_06895, CVS48_07860.
- 2-Oxoadipate <=> Glutaryl-CoA. 2-Oxoadipate + CoA + NAD+ <=> Glutaryl-CoA + CO2 + NADH + H+ (R01933, EC 1.2.1.-). Catalysed by dihydrolipoyl dehydrogenase: lpdA, CVS48_19750; 2-oxoglutarate dehydrogenase E2 component (dihydrolipoamide succinyltransferase): CVS48_27805.
- Glutaryl-CoA <=> Crotonoyl-CoA. Glutaryl-CoA + Electron-transferring flavoprotein <=> Crotonoyl-CoA + Reduced electron-transferring flavoprotein + CO2 (R02488, EC 1.3.8.6). Catalysed by glutaryl-CoA dehydrogenase: CVS48_13550.
- Indole <=> L-Tryptophan. L-Serine + Indole <=> L-Tryptophan + H2O (R00674, EC 4.2.1.20). Catalysed by tryptophan synthase alpha chain: trpA, CVS48_28395; tryptophan synthase beta chain: trpB.
- S-Adenosyl-L-methionine <=> S-Adenosylmethioninamine. S-Adenosyl-L-methionine + H+ <=> S-Adenosylmethioninamine + CO2 (R00178, EC 4.1.1.50). Catalysed by S-adenosylmethionine decarboxylase: speD (CVS48_23315).
- L-Arginine <=> Urea + L-Ornithine. L-Arginine + H2O <=> L-Ornithine + Urea (R00551, EC 3.5.3.1). Catalysed by arginase: rocF (CVS48_19195).
- Urea <=> Urea-1-carboxylate. ATP + Urea + HCO3- <=> ADP + Orthophosphate + Urea-1-carboxylate (R00774, EC 6.3.4.6). Catalysed by urea/guanidine carboxylase: uca (CVS48_12665).
- Urea-1-carboxylate <=> CO2. Urea-1-carboxylate + H2O <=> 2 CO2 + 2 Ammonia (R00005, EC 3.5.1.54). Catalysed by allophanate hydrolase: atzF (CVS48_12660).
- L-Arginine <=> Agmatine. L-Arginine <=> Agmatine + CO2 (R00566, EC 4.1.1.19). Catalysed by arginine decarboxylase: CVS48_10560.
- Agmatine <=> Putrescine. Agmatine + H2O <=> Putrescine + Urea (R01157, EC 3.5.3.11). Catalysed by agmatinase: CVS48_13465.
- Propanoyl-CoA <=> (S)-Methylmalonyl-CoA. ATP + Propanoyl-CoA + HCO3- <=> ADP + Orthophosphate + (S)-Methylmalonyl-CoA (R01859, EC 6.4.1.3). Catalysed by acetyl-CoA/propionyl-CoA/long-chain acyl-CoA carboxylase, biotin carboxylase, biotin carboxyl carrier protein: CVS48_18480.
- Prephenate <=> 3-(4-Hydroxyphenyl)pyruvate. Prephenate + NAD+ <=> 3-(4-Hydroxyphenyl)pyruvate + CO2 + NADH + H+ (R01728, EC 1.3.1.12). Catalysed by prephenate dehydrogenase: CVS48_27510.
- Isocitrate <=> Oxalosuccinate. Isocitrate + NADP+ <=> Oxalosuccinate + NADPH + H+ (R01899, EC 1.1.1.42). Catalysed by isocitrate dehydrogenase: CVS48_00350, CVS48_18030.
- Oxalosuccinate <=> 2-Oxoglutarate. Oxalosuccinate <=> 2-Oxoglutarate + CO2 (R00268, EC 1.1.1.42). Catalysed by isocitrate dehydrogenase: CVS48_00350, CVS48_18030.
- (S)-Malate <=> Fumarate. (S)-Malate <=> Fumarate + H2O (R01082, EC 4.2.1.2). Catalysed by fumarate hydratase, class I: CVS48_01935, CVS48_11805; fumarate hydratase, class II: fumC (CVS48_01790).
- D-Glucose 1-phosphate <=> alpha-D-Glucose 6-phosphate (R00959, EC 5.4.2.2). Catalysed by phosphomannomutase / phosphoglucomutase: CVS48_10725, CVS48_23735.
- alpha-D-Glucose 6-phosphate <=> beta-D-Glucose 6-phosphate (R02739, EC 5.3.1.9). Catalysed by glucose-6-phosphate isomerase: CVS48_10720, CVS48_23730.
- D-Glucono-1,5-lactone 6-phosphate <=> 6-Phospho-D-gluconate. D-Glucono-1,5-lactone 6-phosphate + H2O <=> 6-Phospho-D-gluconate (R02035, EC 3.1.1.31). Catalysed by 6-phosphogluconolactonase: CVS48_12250, CVS48_23040.
- alpha-D-Glucose 6-phosphate <=> beta-D-Fructose 6-phosphate (R02740, EC 5.3.1.9). Catalysed by glucose-6-phosphate isomerase: CVS48_10720, CVS48_23730.
- alpha-D-Glucose 6-phosphate <=> D-Fructose 6-phosphate (R13199, EC 5.3.1.9). Catalysed by glucose-6-phosphate isomerase: CVS48_10720, CVS48_23730.
- D-Glucose 1-phosphate <=> D-Glucose 6-phosphate (R08639, EC 5.4.2.2). Catalysed by phosphomannomutase / phosphoglucomutase: CVS48_10725, CVS48_23735.
- D-Glucono-1,5-lactone <=> D-Gluconic acid. D-Glucono-1,5-lactone + H2O <=> D-Gluconic acid (R01519, EC 3.1.1.17). Catalysed by gluconolactonase: CVS48_11565, CVS48_18140.
- D-Glucose 6-phosphate <=> D-Fructose 6-phosphate (R00771, EC 5.3.1.9). Catalysed by glucose-6-phosphate isomerase: CVS48_10720, CVS48_23730.
- 1D-myo-Inositol 3-phosphate <=> myo-Inositol. 1D-myo-Inositol 3-phosphate + H2O <=> myo-Inositol + Orthophosphate (R01187, EC 3.1.3.25). Catalysed by myo-inositol-1(or 4)-monophosphatase: CVS48_02345, CVS48_24085.
- myo-Inositol <=> 2,4,6/3,5-Pentahydroxycyclohexanone. myo-Inositol + NAD+ <=> 2,4,6/3,5-Pentahydroxycyclohexanone + NADH + H+ (R01183, EC 1.1.1.18). Catalysed by myo-inositol 2-dehydrogenase / D-chiro-inositol 1-dehydrogenase: iolG (CVS48_05245), CVS48_05250.
- Starch <=> D-Glucose 1-phosphate. Starch + Orthophosphate <=> Amylose + D-Glucose 1-phosphate (R02111, EC 2.4.1.1). Catalysed by 4-alpha-glucanotransferase: malQ (CVS48_18370).
- Starch <=> Maltose + Dextrin. Starch <=> Dextrin + Maltose (R02112, EC 3.2.1.1). Catalysed by maltose alpha-D-glucosyltransferase / alpha-amylase: treS (CVS48_18390).
- Maltodextrin <=> Maltose. Maltodextrin + H2O <=> Maltose (R11262, EC 3.2.1.1). Catalysed by maltose alpha-D-glucosyltransferase / alpha-amylase: treS.
- L-Homoserine <=> O-Succinyl-L-homoserine. Succinyl-CoA + L-Homoserine <=> CoA + O-Succinyl-L-homoserine (R01777, EC 2.3.1.46). Catalysed by homoserine O-acetyltransferase/O-succinyltransferase: CVS48_03840.
- Succinate <=> Succinyl-CoA. ATP + Succinate + CoA <=> ADP + Orthophosphate + Succinyl-CoA (R00405, EC 6.2.1.5). Catalysed by succinyl-CoA synthetase alpha subunit: CVS48_26815; succinyl-CoA synthetase beta subunit: CVS48_26820.
- Succinate <=> Fumarate. Quinone + Succinate <=> Hydroquinone + Fumarate (R02164, EC 1.3.5.1). Catalysed by succinate dehydrogenase flavoprotein subunit: CVS48_27900; succinate dehydrogenase iron-sulfur subunit: sdhB (CVS48_27895); succinate dehydrogenase cytochrome b subunit: sdhC (CVS48_27910); succinate dehydrogenase membrane anchor subunit: sdhD (CVS48_27905).
- Succinate <=> Succinyl-CoA. Succinyl-CoA + Acetate <=> Acetyl-CoA + Succinate (R10343, EC 2.8.3.18). Catalysed by succinyl-CoA:acetate CoA-transferase: CVS48_14270.
- L-Threonine <=> Glycine. L-Threonine <=> Glycine + Acetaldehyde (R00751, EC 4.1.2.48). Catalysed by threonine aldolase: CVS48_04055, CVS48_05975, CVS48_28140.
- L-Threonine <=> 2-Oxobutanoate. L-Threonine <=> 2-Oxobutanoate + Ammonia (R00996, EC 4.3.1.19). Catalysed by threonine dehydratase: CVS48_00035, ilvA, CVS48_29090.
- beta-Citronellol <=> (R)-(+)-Citronellal. beta-Citronellol + NAD+ <=> (R)-(+)-Citronellal + NADH + H+ (R10125, EC 1.1.1.-). Catalysed by citronellol/citronellal dehydrogenase: CVS48_15650.
- Penicillin <=> 6-Aminopenicillanate. Penicillin + H2O <=> Carboxylate + 6-Aminopenicillanate (R02170, EC 3.5.1.11). Catalysed by penicillin G amidase: CVS48_15905, CVS48_28925.
- Fe-coproporphyrin III <=> Coproporphyrin III. Fe-coproporphyrin III + 2 H+ <=> Coproporphyrin III + Fe2+ (R11329, EC 4.99.1.9). Catalysed by protoporphyrin/coproporphyrin ferrochelatase: CVS48_00435.
- Aminofructose 6-phosphate <=> Iminoerythrose 4-phosphate. Aminofructose 6-phosphate + D-Ribose 5-phosphate <=> Iminoerythrose 4-phosphate + Sedoheptulose 7-phosphate (R06590, EC 2.2.1.1). Catalysed by transketolase: tkt, CVS48_14170, CVS48_14175.
- AMP <=> ADP. ATP + AMP <=> 2 ADP (R00127, EC 2.7.4.3). Catalysed by adenylate kinase: CVS48_22480.
- IMP <=> 1-(5'-Phosphoribosyl)-5-formamido-4-imidazolecarboxamide. IMP + H2O <=> 1-(5'-Phosphoribosyl)-5-formamido-4-imidazolecarboxamide (R01127, EC 3.5.4.10). Catalysed by phosphoribosylaminoimidazolecarboxamide formyltransferase / IMP cyclohydrolase: purH (CVS48_01415).
- IMP <=> Xanthosine 5'-phosphate. IMP + NAD+ + H2O <=> Xanthosine 5'-phosphate + NADH + H+ (R01130, EC 1.1.1.205). Catalysed by IMP dehydrogenase: CVS48_20935.
- Xanthosine 5'-phosphate <=> Xanthosine. Xanthosine 5'-phosphate + H2O <=> Xanthosine + Orthophosphate (R02719, EC 3.1.3.5). Catalysed by 5'-nucleotidase: CVS48_09335; 5'/3'-nucleotidase: CVS48_19820.
- L-Asparagine <=> L-Aspartate. L-Asparagine + H2O <=> L-Aspartate + Ammonia (R00485, EC 3.5.1.1). Catalysed by L-asparaginase: CVS48_06175; L-asparaginase / beta-aspartyl-peptidase: CVS48_28055.
- Sulfate <=> Adenylyl sulfate. ATP + Sulfate <=> Diphosphate + Adenylyl sulfate (R00529, EC 2.7.7.4). Catalysed by sulfate adenylyltransferase subunit 1: CVS48_27370; sulfate adenylyltransferase subunit 2: CVS48_27375.
- L-Asparagine <=> L-Aspartate. ATP + L-Aspartate + L-Glutamine + H2O <=> AMP + Diphosphate + L-Asparagine + L-Glutamate (R00578, EC 6.3.5.4). Catalysed by asparagine synthase (glutamine-hydrolysing): asnB (CVS48_10700).
- N-Acetylornithine <=> L-Ornithine. N-Acetylornithine + H2O <=> Acetate + L-Ornithine (R00669, EC 3.5.1.16). Catalysed by acetylornithine deacetylase: CVS48_12400, CVS48_13370, argE (CVS48_28405).
- (S)-Lactate <=> Pyruvate. (S)-Lactate + NAD+ <=> Pyruvate + NADH + H+ (R00703, EC 1.1.1.27). Catalysed by L-lactate dehydrogenase: CVS48_07655.
- Ethanol <=> Acetaldehyde. Ethanol + NADP+ <=> Acetaldehyde + NADPH + H+ (R00746, EC 1.1.1.2). Catalysed by alcohol dehydrogenase (NADP+): CVS48_23210.
- Ethanol <=> Acetaldehyde. Ethanol + NAD+ <=> Acetaldehyde + NADH + H+ (R00754, EC 1.1.1.1). Catalysed by S-(hydroxymethyl)glutathione dehydrogenase / alcohol dehydrogenase: CVS48_04490; alcohol dehydrogenase, propanol-preferring: CVS48_13645, CVS48_19210; alcohol / (R,R)-butanediol / aldehyde dehydrogenase: CVS48_25580.
- 5-Phosphoribosylamine <=> 5-Phospho-alpha-D-ribose 1-diphosphate. 5-Phosphoribosylamine + Diphosphate + L-Glutamate <=> L-Glutamine + 5-Phospho-alpha-D-ribose 1-diphosphate + H2O (R01072, EC 2.4.2.14). Catalysed by amidophosphoribosyltransferase: CVS48_17085.
- L-Leucine <=> 4-Methyl-2-oxopentanoate. L-Leucine + 2-Oxoglutarate <=> 4-Methyl-2-oxopentanoate + L-Glutamate (R01090, EC 2.6.1.42). Catalysed by branched-chain amino acid aminotransferase: CVS48_28495.
- Butanoyl-CoA <=> Crotonoyl-CoA. Butanoyl-CoA + NAD+ <=> Crotonoyl-CoA + NADH + H+ (R01171, EC 1.3.1.44). Catalysed by enoyl-[acyl-carrier protein] reductase / trans-2-enoyl-CoA reductase (NAD+): CVS48_19680.
- Butanoyl-CoA <=> Crotonoyl-CoA. Butanoyl-CoA + FAD <=> FADH2 + Crotonoyl-CoA (R01175, EC 1.3.8.1, 1.3.8.7). Catalysed by butyryl-CoA dehydrogenase: CVS48_19990; acyl-CoA dehydrogenase: CVS48_01205, CVS48_09765, CVS48_11225, CVS48_17050, CVS48_19505, CVS48_23445.
- alpha-D-Glucose <=> beta-D-Glucose (R01602, EC 5.1.3.3). Catalysed by aldose 1-epimerase: CVS48_24225.
- Apo-[acyl-carrier protein] <=> Acyl-carrier protein. CoA + Apo-[acyl-carrier protein] <=> Adenosine 3',5'-bisphosphate + Acyl-carrier protein (R01625, EC 2.7.8.7). Catalysed by holo-[acyl-carrier protein] synthase: CVS48_23255.
- (S)-3-Hydroxybutanoyl-CoA <=> Acetoacetyl-CoA. (S)-3-Hydroxybutanoyl-CoA + NAD+ <=> Acetoacetyl-CoA + NADH + H+ (R01975, EC 1.1.1.35). Catalysed by 3-hydroxyacyl-CoA dehydrogenase / enoyl-CoA hydratase / 3-hydroxybutyryl-CoA epimerase: CVS48_23850.
- N-Acetylornithine <=> N-Acetyl-L-glutamate 5-semialdehyde. N-Acetylornithine + 2-Oxoglutarate <=> N-Acetyl-L-glutamate 5-semialdehyde + L-Glutamate (R02283, EC 2.6.1.11). Catalysed by acetylornithine/N-succinyldiaminopimelate aminotransferase: CVS48_05660, CVS48_26340.
- (R,R)-Butane-2,3-diol <=> (R)-Acetoin. (R,R)-Butane-2,3-diol + NAD+ <=> (R)-Acetoin + NADH + H+ (R02946, EC 1.1.1.4). Catalysed by alcohol / (R,R)-butanediol / aldehyde dehydrogenase: CVS48_25580.
- (S)-3-Hydroxybutanoyl-CoA <=> Crotonoyl-CoA. (S)-3-Hydroxybutanoyl-CoA <=> Crotonoyl-CoA + H2O (R03026, EC 4.2.1.150, 4.2.1.17). Catalysed by enoyl-CoA hydratase: CVS48_04135; short-chain-enoyl-CoA hydratase: CVS48_08615, CVS48_24905, CVS48_25250; 3-hydroxyacyl-CoA dehydrogenase / enoyl-CoA hydratase / 3-hydroxybutyryl-CoA epimerase: CVS48_23850.
- (S)-2-Methylbutanoyl-CoA <=> 2-Methylbut-2-enoyl-CoA. (S)-2-Methylbutanoyl-CoA + Acceptor <=> 2-Methylbut-2-enoyl-CoA + Reduced acceptor (R03172, EC 1.3.8.1, 1.3.8.7). Catalysed by butyryl-CoA dehydrogenase: CVS48_19990; acyl-CoA dehydrogenase: CVS48_01205, CVS48_09765, CVS48_11225, CVS48_17050, CVS48_19505, CVS48_23445.
- Links (S)-2-Methylbutanoyl-CoA and CoA. (S)-2-Methylbutanoyl-CoA + Enzyme N6-(dihydrolipoyl)lysine <=> CoA + [Dihydrolipoyllysine-residue (2-methylpropanoyl)transferase] S-(2-methylbutanoyl)dihydrolipoyllysine (R03174, EC 2.3.1.168). Catalysed by 2-oxoisovalerate dehydrogenase E2 component (dihydrolipoyl transacylase): CVS48_16080.
- 5-Phosphoribosylamine <=> 5'-Phosphoribosylglycinamide. ATP + 5-Phosphoribosylamine + Glycine <=> ADP + Orthophosphate + 5'-Phosphoribosylglycinamide (R04144, EC 6.3.4.13). Catalysed by phosphoribosylamine---glycine ligase: CVS48_14345.
- 5'-Phosphoribosylglycinamide <=> 5'-Phosphoribosyl-N-formylglycinamide. 10-Formyltetrahydrofolate + 5'-Phosphoribosylglycinamide <=> Tetrahydrofolate + 5'-Phosphoribosyl-N-formylglycinamide (R04325, EC 2.1.2.2). Catalysed by phosphoribosylglycinamide formyltransferase 1: CVS48_22240.
- 5'-Phosphoribosyl-N-formylglycinamide <=> 2-(Formamido)-N1-(5'-phosphoribosyl)acetamidine. ATP + 5'-Phosphoribosyl-N-formylglycinamide + L-Glutamine + H2O <=> ADP + Orthophosphate + 2-(Formamido)-N1-(5'-phosphoribosyl)acetamidine + L-Glutamate (R04463, EC 6.3.5.3). Catalysed by phosphoribosylformylglycinamidine synthase: CVS48_21295.
- 2-(Formamido)-N1-(5'-phosphoribosyl)acetamidine <=> Aminoimidazole ribotide. ATP + 2-(Formamido)-N1-(5'-phosphoribosyl)acetamidine <=> ADP + Orthophosphate + Aminoimidazole ribotide (R04208, EC 6.3.3.1). Catalysed by phosphoribosylformylglycinamidine cyclo-ligase: CVS48_01820.
- Aminoimidazole ribotide <=> 5-Carboxyamino-1-(5-phospho-D-ribosyl)imidazole. ATP + Aminoimidazole ribotide + HCO3- <=> ADP + Orthophosphate + 5-Carboxyamino-1-(5-phospho-D-ribosyl)imidazole (R07404, EC 6.3.4.18). Catalysed by 5-(carboxyamino)imidazole ribonucleotide synthase: CVS48_13425.
- 5-Carboxyamino-1-(5-phospho-D-ribosyl)imidazole <=> 1-(5-Phospho-D-ribosyl)-5-amino-4-imidazolecarboxylate (R07405, EC 5.4.99.18). Catalysed by 5-(carboxyamino)imidazole ribonucleotide mutase: purE (CVS48_13420).
- 1-(5-Phospho-D-ribosyl)-5-amino-4-imidazolecarboxylate <=> 1-(5'-Phosphoribosyl)-5-amino-4-(N-succinocarboxamide)-imidazole. ATP + 1-(5-Phospho-D-ribosyl)-5-amino-4-imidazolecarboxylate + L-Aspartate <=> ADP + Orthophosphate + 1-(5'-Phosphoribosyl)-5-amino-4-(N-succinocarboxamide)-imidazole (R04591, EC 6.3.2.6). Catalysed by phosphoribosylaminoimidazole-succinocarboxamide synthase: CVS48_13410.
- 1-(5'-Phosphoribosyl)-5-amino-4-(N-succinocarboxamide)-imidazole <=> 1-(5'-Phosphoribosyl)-5-amino-4-imidazolecarboxamide. 1-(5'-Phosphoribosyl)-5-amino-4-(N-succinocarboxamide)-imidazole <=> Fumarate + 1-(5'-Phosphoribosyl)-5-amino-4-imidazolecarboxamide (R04559, EC 4.3.2.2). Catalysed by adenylosuccinate lyase: purB (CVS48_11635), CVS48_26590.
- 1-(5'-Phosphoribosyl)-5-amino-4-imidazolecarboxamide <=> 1-(5'-Phosphoribosyl)-5-formamido-4-imidazolecarboxamide. 10-Formyltetrahydrofolate + 1-(5'-Phosphoribosyl)-5-amino-4-imidazolecarboxamide <=> Tetrahydrofolate + 1-(5'-Phosphoribosyl)-5-formamido-4-imidazolecarboxamide (R04560, EC 2.1.2.3). Catalysed by phosphoribosylaminoimidazolecarboxamide formyltransferase / IMP cyclohydrolase: purH.
- 5'-Phosphoribosylglycinamide <=> 5'-Phosphoribosyl-N-formylglycinamide. Formate + ATP + 5'-Phosphoribosylglycinamide <=> ADP + Orthophosphate + 5'-Phosphoribosyl-N-formylglycinamide (R06974, EC 6.3.1.21). Catalysed by phosphoribosylglycinamide formyltransferase 2: CVS48_07780.
- (2S,3S)-3-Hydroxy-2-methylbutanoyl-CoA <=> 2-Methylacetoacetyl-CoA. (2S,3S)-3-Hydroxy-2-methylbutanoyl-CoA + NAD+ <=> 2-Methylacetoacetyl-CoA + NADH + H+ (R04203, EC 1.1.1.35). Catalysed by 3-hydroxyacyl-CoA dehydrogenase / enoyl-CoA hydratase / 3-hydroxybutyryl-CoA epimerase: CVS48_23850.
- (2S,3S)-3-Hydroxy-2-methylbutanoyl-CoA <=> 2-Methylbut-2-enoyl-CoA. (2S,3S)-3-Hydroxy-2-methylbutanoyl-CoA <=> 2-Methylbut-2-enoyl-CoA + H2O (R04204, EC 4.2.1.17). Catalysed by enoyl-CoA hydratase: CVS48_04135; 3-hydroxyacyl-CoA dehydrogenase / enoyl-CoA hydratase / 3-hydroxybutyryl-CoA epimerase: CVS48_23850.
- 2-Octaprenyl-6-methoxy-1,4-benzoquinone <=> 2-Octaprenyl-3-methyl-6-methoxy-1,4-benzoquinone. 2-Octaprenyl-6-methoxy-1,4-benzoquinone + S-Adenosyl-L-methionine <=> 2-Octaprenyl-3-methyl-6-methoxy-1,4-benzoquinone + S-Adenosyl-L-homocysteine (R04990). Catalysed by demethylmenaquinone methyltransferase / 2-methoxy-6-polyprenyl-1,4-benzoquinol methylase: CVS48_03745.
- 2-Octaprenyl-3-methyl-5-hydroxy-6-methoxy-1,4-benzoquinone <=> Ubiquinone-8. 2-Octaprenyl-3-methyl-5-hydroxy-6-methoxy-1,4-benzoquinone + S-Adenosyl-L-methionine <=> Ubiquinone-8 + S-Adenosyl-L-homocysteine (R05614, EC 2.1.1.64). Catalysed by 2-polyprenyl-6-hydroxyphenyl methylase / 3-demethylubiquinone-9 3-methyltransferase: CVS48_27540.
- Ethanol <=> Acetaldehyde. Ethanol + Ubiquinone <=> Acetaldehyde + Ubiquinol (R09479, EC 1.1.5.5). Catalysed by alcohol dehydrogenase (quinone), cytochrome c subunit: CVS48_20730.
- Very-long-chain acyl-CoA <=> Very-long-chain alpha-carboxyacyl-CoA. ATP + Very-long-chain acyl-CoA + HCO3- <=> ADP + Orthophosphate + Very-long-chain alpha-carboxyacyl-CoA (R13256, EC 6.4.1.-). Catalysed by acetyl-CoA/propionyl-CoA/long-chain acyl-CoA carboxylase, biotin carboxylase, biotin carboxyl carrier protein: CVS48_18480.
- UDP-glucose <=> D-Glucose 1-phosphate. UTP + D-Glucose 1-phosphate <=> Diphosphate + UDP-glucose (R00289, EC 2.7.7.9). Catalysed by UTP--glucose-1-phosphate uridylyltransferase: galU (CVS48_01360), galU (CVS48_25745).
- (S)-3-Methyl-2-oxopentanoic acid + Enzyme N6-(lipoyl)lysine <=> [Dihydrolipoyllysine-residue (2-methylpropanoyl)transferase] S-(2-methylbutanoyl)dihydrolipoyllysine + CO2 (R04225, EC 1.2.4.4). Catalysed by 2-oxoisovalerate dehydrogenase E1 component subunit alpha: CVS48_16070; 2-oxoisovalerate dehydrogenase E1 component subunit beta: CVS48_16075; 2-oxoisovalerate dehydrogenase E1 component: CVS48_08905, CVS48_09285.
- Prephytoene diphosphate <=> all-trans-Phytoene + Diphosphate (R07270, EC 2.5.1.32). Catalysed by 15-cis-phytoene synthase: hpnD.
- Enzyme N6-(dihydrolipoyl)lysine + NAD+ <=> Enzyme N6-(lipoyl)lysine + NADH + H+ (R07618, EC 1.8.1.4). Catalysed by dihydrolipoyl dehydrogenase: lpdA, CVS48_19750.

[Other genes on the map]
- CVS48_28330: phosphate acyltransferase PlsX [K03621; EC 2.3.1.274]

[Modules complete in this genome]
- Valine/isoleucine biosynthesis, pyruvate => valine / 2-oxobutanoate => isoleucine (M00019)
- Shikimate pathway, phosphoenolpyruvate + erythrose-4P => chorismate (M00022)
- Tryptophan biosynthesis, chorismate => tryptophan (M00023)
- Phenylalanine biosynthesis, chorismate => phenylpyruvate => phenylalanine (M00024)
- Histidine biosynthesis, PRPP => histidine (M00026)
- Glyoxylate cycle (M00012)
- Ubiquinone biosynthesis, prokaryotes, chorismate (+ polyprenyl-PP) => ubiquinol (M00117)
- Threonine biosynthesis, aspartate => homoserine => threonine (M00018)
- Heme biosynthesis, plants and bacteria, glutamate => heme (M00121)
- Leucine biosynthesis, 2-oxoisovalerate => 2-oxoisocaproate (M00432)
- Siroheme biosynthesis, glutamyl-tRNA => siroheme (M00846)
- dTDP-L-Rha biosynthesis, Glc-1P => dTDP-L-Rha (M00793)
